One subsystem of azospira_genomic (mishakula-group/community_sampling), a genome-scale metabolic model of an organism or community that the file does not name: 12 reactions and 3 genes.
The model file names no subsystems; reactions are grouped by the subsystem or pathway that their identifiers have in BiGG, VMH, KEGG or MetaCyc, so a group may be only a fragment of its pathway.

1. methionine aminotransferase, EC 2.6.1.1, 2.6.1.57, 2.6.1.5, 2.6.1.27
   L-Tyrosine0 [oryzae_c] + 4-methylthio 2-oxobutyrate0 [oryzae_c] + 0.01 oryzae_rxn11208_oryzae_c0_oryzae_c upper bound [fraction_reaction] <=> L-Methionine0 [oryzae_c] + p-hydroxyphenylpyruvate0 [oryzae_c] + 0.01 oryzae_rxn11208_oryzae_c0_oryzae_c lower bound [fraction_reaction]
   Genes: oryzae_NC_016616_1_2006561_2005374 or oryzae_NC_016616_1_2593136_2591949

2. L-tyrosine:2-oxoglutarate aminotransferase, EC 2.6.1.57
   2-Oxoglutarate0 [oryzae_c] + L-Tyrosine0 [oryzae_c] + 0.01 oryzae_TYRTA_oryzae_c upper bound [fraction_reaction] <=> L-Glutamate0 [oryzae_c] + p-hydroxyphenylpyruvate0 [oryzae_c] + 0.01 oryzae_TYRTA_oryzae_c lower bound [fraction_reaction]
   Genes: oryzae_NC_016616_1_2006561_2005374 or oryzae_NC_016616_1_2593136_2591949

3. L-Aspartate:2-oxoglutarate aminotransferase, EC 2.6.1.1, 2.6.1.57, 2.6.1.27
   2-Oxoglutarate0 [oryzae_c] + L-Aspartate0 [oryzae_c] + 0.01 oryzae_ASPATh_oryzae_c upper bound [fraction_reaction] <=> L-Glutamate0 [oryzae_c] + Oxaloacetate0 [oryzae_c] + 0.01 oryzae_ASPATh_oryzae_c lower bound [fraction_reaction]
   Genes: oryzae_NC_016616_1_2006561_2005374 or oryzae_NC_016616_1_2593136_2591949

4. L-Tryptophan:2-oxoglutarate aminotransferase, EC 2.6.1.1, 2.6.1.57, 2.6.1.27
   2-Oxoglutarate0 [oryzae_c] + L-Tryptophan0 [oryzae_c] + 0.01 oryzae_TRPTA_oryzae_c upper bound [fraction_reaction] <=> L-Glutamate0 [oryzae_c] + Indolepyruvate0 [oryzae_c] + 0.01 oryzae_TRPTA_oryzae_c lower bound [fraction_reaction]
   Genes: oryzae_NC_016616_1_2006561_2005374 or oryzae_NC_016616_1_2593136_2591949

5. L-Phenylalanine:2-oxoglutarate aminotransferase, EC 2.6.1.57
   2-Oxoglutarate0 [oryzae_c] + L-Phenylalanine0 [oryzae_c] + 0.01 oryzae_rxn00493_oryzae_c0_oryzae_c upper bound [fraction_reaction] <=> L-Glutamate0 [oryzae_c] + Phenylpyruvate0 [oryzae_c] + 0.01 oryzae_rxn00493_oryzae_c0_oryzae_c lower bound [fraction_reaction]
   Genes: oryzae_NC_016616_1_2006561_2005374 or oryzae_NC_016616_1_2593136_2591949

6. L-Cysteine:2-oxoglutarate aminotransferase, EC 2.6.1.1, 2.6.1.57, 2.6.1.27
   2-Oxoglutarate0 [oryzae_c] + L-Cysteine0 [oryzae_c] + 0.01 oryzae_CYSAT_oryzae_c upper bound [fraction_reaction] <=> L-Glutamate0 [oryzae_c] + Mercaptopyruvate0 [oryzae_c] + 0.01 oryzae_CYSAT_oryzae_c lower bound [fraction_reaction]
   Genes: oryzae_NC_016616_1_2006561_2005374 or oryzae_NC_016616_1_2593136_2591949

7. L-cysteate:2-oxoglutarate aminotransferase, EC 2.6.1.1, 2.6.1.57, 2.6.1.27
   2-Oxoglutarate0 [oryzae_c] + L-Cysteate0 [oryzae_c] + 0.01 oryzae_AATC_oryzae_c upper bound [fraction_reaction] <=> L-Glutamate0 [oryzae_c] + 3-Sulfopyruvate0 [oryzae_c] + 0.01 oryzae_AATC_oryzae_c lower bound [fraction_reaction]
   Genes: oryzae_NC_016616_1_2006561_2005374 or oryzae_NC_016616_1_2593136_2591949

8. 3-sulfino-L-alanine:2-oxoglutarate aminotransferase, EC 2.6.1.1, 2.6.1.57, 2.6.1.27
   2-Oxoglutarate0 [oryzae_c] + 3-Sulfinoalanine0 [oryzae_c] + 0.01 oryzae_rxn01906_oryzae_c0_oryzae_c upper bound [fraction_reaction] <=> L-Glutamate0 [oryzae_c] + 3-Sulfinopyruvate0 [oryzae_c] + 0.01 oryzae_rxn01906_oryzae_c0_oryzae_c lower bound [fraction_reaction]
   Genes: oryzae_NC_016616_1_2006561_2005374 or oryzae_NC_016616_1_2593136_2591949

9. 5-Hydroxy-L-tryptophan:2-oxoglutarate aminotransferase, EC 2.6.1.1, 2.6.1.57, 2.6.1.27
   2-Oxoglutarate0 [oryzae_c] + 5-Hydroxy-L-tryptophan0 [oryzae_c] + 0.01 oryzae_rxn01947_oryzae_c0_oryzae_c upper bound [fraction_reaction] <=> L-Glutamate0 [oryzae_c] + 5-Hydroxyindolepyruvate0 [oryzae_c] + 0.01 oryzae_rxn01947_oryzae_c0_oryzae_c lower bound [fraction_reaction]
   Genes: oryzae_NC_016616_1_2006561_2005374 or oryzae_NC_016616_1_2593136_2591949

10. R07396, EC 2.6.1.57
   L-Glutamate0 [oryzae_c] + 4-methylthio 2-oxobutyrate0 [oryzae_c] + 0.01 oryzae_ARAT_oryzae_c upper bound [fraction_reaction] <=> 2-Oxoglutarate0 [oryzae_c] + L-Methionine0 [oryzae_c] + 0.01 oryzae_ARAT_oryzae_c lower bound [fraction_reaction]
   Genes: oryzae_NC_016616_1_2006561_2005374 or oryzae_NC_016616_1_2593136_2591949

11. L-erythro-4-hydroxyglutamate:2-oxoglutarate aminotransferase, EC 2.6.1.1, 2.6.1.57, 2.6.1.27
   2-Oxoglutarate0 [oryzae_c] + L-erythro-4-Hydroxyglutamate0 [oryzae_c] + 0.01 oryzae_rxn15507_oryzae_c0_oryzae_c upper bound [fraction_reaction] <=> L-Glutamate0 [oryzae_c] + D-4-Hydroxy-2-oxoglutarate0 [oryzae_c] + 0.01 oryzae_rxn15507_oryzae_c0_oryzae_c lower bound [fraction_reaction]
   Genes: oryzae_NC_016616_1_2006561_2005374 or oryzae_NC_016616_1_2593136_2591949

12. L-arogenate:2-oxoglutarate aminotransferase, EC 2.6.1.57
   Oxaloacetate0 [oryzae_c] + Pretyrosine0 [oryzae_c] + 0.01 oryzae_rxn01270_oryzae_c0_oryzae_c upper bound [fraction_reaction] <=> L-Aspartate0 [oryzae_c] + Prephenate0 [oryzae_c] + 0.01 oryzae_rxn01270_oryzae_c0_oryzae_c lower bound [fraction_reaction]
   Genes: oryzae_NC_016616_1_133158_134297 or oryzae_NC_016616_1_2006561_2005374 or oryzae_NC_016616_1_2593136_2591949

Genes: oryzae_NC_016616_1_2006561_2005374, oryzae_NC_016616_1_2593136_2591949, oryzae_NC_016616_1_133158_134297

Subsystem: (S)-reticuline biosynthesis I